Glycine, serine and threonine metabolism in Xenorhabdus doucetiae
Subsystem of KBase model GCF_000968195.1, a genome-scale metabolic model of Xenorhabdus doucetiae. It holds 25 reactions and 27 genes.
The model file names no subsystems; reactions are grouped by the subsystem or pathway that their identifiers have in BiGG, VMH, KEGG or MetaCyc, so a group may be only a fragment of its pathway.

reaction | equation | compartment | EC | gene rule | PMID
rxn00337_c0: ATP:L-aspartate 4-phosphotransferase | ATP + L-Aspartate <=> ADP + 4-Phospho-L-aspartate | cytosol | 2.7.2.4 | XDD1_RS15060 and XDD1_RS03630 and XDD1_RS01005 | -
rxn01643_c0: L-Aspartate-4-semialdehyde:NADP+ oxidoreductase (phosphorylating) | NADPH + H+ + 4-Phospho-L-aspartate => NADP + Phosphate + L-Aspartate4-semialdehyde | cytosol | 1.2.1.11 | XDD1_RS00110 | -
rxn01301_c0: L-Homoserine:NAD+ oxidoreductase | NAD + L-Homoserine <=> NADH + H+ + L-Aspartate4-semialdehyde | cytosol | 1.1.1.3 | XDD1_RS03630 and XDD1_RS01005 | -
rxn01302_c0: L-Homoserine:NADP+ oxidoreductase | NADP + L-Homoserine <=> NADPH + H+ + L-Aspartate4-semialdehyde | cytosol | 1.1.1.3 | XDD1_RS03630 and XDD1_RS01005 | -
rxn01102_c0: ATP:(R)-glycerate 3-phosphotransferase | ATP + Glycerate <=> ADP + H+ + 3-Phosphoglycerate | cytosol | 2.7.1.31 | XDD1_RS16520 | -
rxn01101_c0: 3-Phospho-D-glycerate:NAD+ 2-oxidoreductase | NAD + 3-Phosphoglycerate <=> NADH + H+ + 3-Phosphonooxypyruvate | cytosol | 1.1.1.95 | XDD1_RS13785 and XDD1_RS04660 and XDD1_RS16370 | -
rxn02914_c0: 3-Phosphoserine:2-oxoglutarate aminotransferase | 2-Oxoglutarate + phosphoserine <=> L-Glutamate + 3-Phosphonooxypyruvate | cytosol | 2.6.1.52 | XDD1_RS07255 | -
rxn01013_c0: D-Glycerate:NADP+ 2-oxidoreductase | NADP + Glycerate <=> NADPH + H+ + Hydroxypyruvate | cytosol | 1.1.1.79, 1.1.1.81 | XDD1_RS09330 | -
rxn01011_c0: D-Glycerate:NAD+ 2-oxidoreductase | NAD + Glycerate <=> NADH + H+ + Hydroxypyruvate | cytosol | 1.1.1.26, 1.1.1.29, 1.1.1.81 | XDD1_RS09330 | -
rxn01300_c0: ATP:L-homoserine O-phosphotransferase | ATP + L-Homoserine <=> ADP + H+ + O-Phospho-L-homoserine | cytosol | 2.7.1.39 | XDD1_RS03625 | -
rxn01069_c0: O-phospho-L-homoserine phosphate-lyase (adding water;L-threonine-forming) | H2O + O-Phospho-L-homoserine => Phosphate + L-Threonine | cytosol | 4.2.3.1, 4.2.99.2 | XDD1_RS03620 | -
rxn00737_c0: L-threonine ammonia-lyase (2-oxobutanoate-forming) | L-Threonine => NH3 + 2-Oxobutyrate | cytosol | 4.3.1.19 | XDD1_RS01595 | -
rxn01068_c0: L-Threonine:NAD+ oxidoreductase | NAD + L-Threonine <=> NADH + H+ + L-2-Amino-acetoacetate | cytosol | 1.1.1.103 | XDD1_RS00745 | -
rxn00274_c0: Acetyl-CoA:glycine C-acetyltransferase | Acetyl-CoA + Glycine <=> CoA + L-2-Amino-acetoacetate | cytosol | 2.3.1.29 | XDD1_RS00740 | -
rxn00420_c0: O-phospho-L-serine phosphohydrolase | H2O + phosphoserine => Phosphate + L-Serine | cytosol | 3.1.3.3 | XDD1_RS03690 | -
rxn00165_c0: L-serine ammonia-lyase | L-Serine => NH3 + Pyruvate | cytosol | 4.2.1.13, 4.3.1.17, 4.3.1.19 | XDD1_RS07990 | -
rxn00692_c0: 5,10-Methylenetetrahydrofolate:glycine hydroxymethyltransferase | H2O + Glycine + 5-10-Methylenetetrahydrofolate <=> L-Serine + Tetrahydrofolate | cytosol | 2.1.2.1 | XDD1_RS12930 | -
rxn01964_c0: L-serine hydro-lyase [adding 1-C-(indol-3-yl)glycerol 3-phosphate; L-tryptophan and glyceraldehyde-3-phosphate-forming] | L-Serine + Indoleglycerol phosphate => H2O + L-Tryptophan + Glyceraldehyde3-phosphate | cytosol | 4.2.1.20 | XDD1_RS10235 and XDD1_RS10240 | -
rxn06600_c0: S-aminomethyldihydrolipoylprotein:(6S)-tetrahydrofolate aminomethyltransferase (ammonia-forming) | Tetrahydrofolate + S-Aminomethyldihydrolipoylprotein => NH3 + 5-10-Methylenetetrahydrofolate + Dihydrolipolprotein | cytosol | 2.1.2.10 | XDD1_RS13750 and XDD1_RS13745 | -
rxn06493_c0: dihydrolipoylprotein:NAD+ oxidoreductase | NAD + Dihydrolipolprotein <=> NADH + H+ + Lipoylprotein | cytosol | 1.8.1.4 | (XDD1_RS13740 and XDD1_RS13745) or XDD1_RS13745 | -
rxn06377_c0: glycine:lipoylprotein oxidoreductase (decarboxylating and acceptor-aminomethylating) | Glycine + H+ + Lipoylprotein => CO2 + S-Aminomethyldihydrolipoylprotein | cytosol | 1.4.4.2 | XDD1_RS13740 | -
rxn00742_c0: L-cystathionine cysteine-lyase (deaminating; 2-oxobutanoate-forming) | H2O + Cystathionine => NH3 + L-Cysteine + 2-Oxobutyrate | cytosol | 4.4.1.1 | XDD1_RS14050 | -
rxn10770_c0: choline dehydrogenase | NAD + Choline <=> NADH + H+ + Betaine aldehyde | cytosol | 1.1.1.1 | XDD1_RS03580 and XDD1_RS05480 | -
rxn01867_c0: p-cumic alcohol:NAD+ oxidoreductase | H2O + NAD + Betaine aldehyde => NADH + 2 H+ + BET | cytosol | 1.2.1.8 | XDD1_RS05485 | -
rxn01868_c0: p-Cumic alcohol:NADP+ oxidoreductase | H2O + NADP + Betaine aldehyde => NADPH + 2 H+ + BET | cytosol | 1.2.1.8 | XDD1_RS05485 | -